A KEGG organism pathway
Organism: Streptococcus parapneumoniae (Prokaryotes > Bacteria > Bacilli > Streptococcus)
Derived from the reference map by orthology, which does not show that the pathway is active here.
Only part of this genome's gene assignments is listed here.

[Reactions]
  Catechol => 2-Hydroxymuconate semialdehyde. Catechol + Oxygen <=> 2-Hydroxymuconate semialdehyde (R00816, EC 1.13.11.2). Catalysed by catechol 2,3-dioxygenase: SP4011_01000.
  Acetaldehyde => Acetyl-CoA. Acetaldehyde + CoA + NAD+ <=> Acetyl-CoA + NADH + H+ (R00228, EC 1.2.1.10). Catalysed by acetaldehyde dehydrogenase / alcohol dehydrogenase: adhE (SP4011_02490).
  4-Methylcatechol => 2-Hydroxy-5-methyl-cis,cis-muconic semialdehyde. 4-Methylcatechol + Oxygen <=> 2-Hydroxy-5-methyl-cis,cis-muconic semialdehyde (R05295, EC 1.13.11.2). Catalysed by catechol 2,3-dioxygenase: SP4011_01000.
  2,3-Dihydroxytoluene => 2-Hydroxy-6-keto-2,4-heptadienoate. 2,3-Dihydroxytoluene + Oxygen <=> 2-Hydroxy-6-keto-2,4-heptadienoate (R04089, EC 1.13.11.2). Catalysed by catechol 2,3-dioxygenase: SP4011_01000.
  3-Vinylcatechol => 2-Hydroxy-6-oxoocta-2,4,7-trienoate. 3-Vinylcatechol + Oxygen <=> 2-Hydroxy-6-oxoocta-2,4,7-trienoate (R05404, EC 1.13.11.2). Catalysed by catechol 2,3-dioxygenase: SP4011_01000.
  1-Hydroxymethylnaphthalene => 1-Naphthaldehyde. 1-Hydroxymethylnaphthalene + NAD+ <=> 1-Naphthaldehyde + NADH + H+ (R06917, EC 1.1.1.1). Catalysed by acetaldehyde dehydrogenase / alcohol dehydrogenase: adhE; alcohol dehydrogenase, propanol-preferring: adhP (SP4011_19200).
  (2-Naphthyl)methanol => 2-Naphthaldehyde. (2-Naphthyl)methanol + NAD+ <=> 2-Naphthaldehyde + NADH + H+ (R06927, EC 1.1.1.1). Catalysed by acetaldehyde dehydrogenase / alcohol dehydrogenase: adhE; alcohol dehydrogenase, propanol-preferring: adhP.

The pathway described above: Degradation of aromatic compounds - Streptococcus parapneumoniae
KEGG pathway spam01220
Class: Pathway map
